Pathway: Microbial metabolism in diverse environments - Arthrobacter sp. ZXY-2 (part 1 of 2)
KEGG pathway arx01120
Organism: Arthrobacter sp. ZXY-2 (Prokaryotes > Bacteria > Actinomycetota > Arthrobacter)
Genes are placed on KEGG's reference pathway by orthology. The organism may not use every step.
Class: Pathway map

## Pentose phosphate pathway (Pentose phosphate cycle) (module M00004, complete in this genome)
(1) beta-D-Glucose 6-phosphate <=> D-Glucono-1,5-lactone 6-phosphate. beta-D-Glucose 6-phosphate + NADP+ <=> D-Glucono-1,5-lactone 6-phosphate + NADPH + H+ (R02736, EC 1.1.1.363, 1.1.1.49). Catalysed by glucose-6-phosphate 1-dehydrogenase: zwf (ARZXY2_1453), zwf (ARZXY2_1884). Alternatively: beta-D-Glucose 6-phosphate + NAD+ <=> D-Glucono-1,5-lactone 6-phosphate + NADH + H+ (R10907, EC 1.1.1.363). Catalysed by glucose-6-phosphate 1-dehydrogenase: zwf.
(2) D-Glucono-1,5-lactone 6-phosphate <=> 6-Phospho-D-gluconate. D-Glucono-1,5-lactone 6-phosphate + H2O <=> 6-Phospho-D-gluconate (R02035, EC 3.1.1.31). Catalysed by 6-phosphogluconolactonase: devB (ARZXY2_1886).
(3) 6-Phospho-D-gluconate <=> D-Ribulose 5-phosphate. 6-Phospho-D-gluconate + NADP+ <=> D-Ribulose 5-phosphate + CO2 + NADPH + H+ (R01528, EC 1.1.1.44). Catalysed by 6-phosphogluconate dehydrogenase: gnd (ARZXY2_1549), gnd (ARZXY2_3896). Alternatively: 6-Phospho-D-gluconate + NAD+ <=> D-Ribulose 5-phosphate + CO2 + NADH + H+ (R10221, EC 1.1.1.343). Catalysed by 6-phosphogluconate dehydrogenase: gnd.
(4) D-Ribulose 5-phosphate <=> D-Xylulose 5-phosphate (R01529, EC 5.1.3.1). Catalysed by ribulose-phosphate 3-epimerase: rpe (ARZXY2_2166).
(5) From the product of step 3: D-Ribulose 5-phosphate <=> D-Ribose 5-phosphate. D-Ribose 5-phosphate <=> D-Ribulose 5-phosphate (R01056, EC 5.3.1.6). Catalysed by ribose 5-phosphate isomerase B: rpiB (ARZXY2_1580), rpiB (ARZXY2_2902), rpiB (ARZXY2_3961).
(6) D-Ribose 5-phosphate + D-Xylulose 5-phosphate <=> Sedoheptulose 7-phosphate + D-Glyceraldehyde 3-phosphate. Sedoheptulose 7-phosphate + D-Glyceraldehyde 3-phosphate <=> D-Ribose 5-phosphate + D-Xylulose 5-phosphate (R01641, EC 2.2.1.1). Catalysed by transketolase: tktB (ARZXY2_176), tktB (ARZXY2_177), tktB (ARZXY2_1881), tktB (ARZXY2_3966), tktB (ARZXY2_3967).
(7) Sedoheptulose 7-phosphate + D-Glyceraldehyde 3-phosphate <=> D-Erythrose 4-phosphate + D-Fructose 6-phosphate (R08575, EC 2.2.1.2). Catalysed by transaldolase: talB (ARZXY2_1882).
(8) D-Erythrose 4-phosphate + D-Xylulose 5-phosphate <=> D-Fructose 6-phosphate + D-Glyceraldehyde 3-phosphate. D-Fructose 6-phosphate + D-Glyceraldehyde 3-phosphate <=> D-Erythrose 4-phosphate + D-Xylulose 5-phosphate (R01067, EC 2.2.1.1). Catalysed by transketolase: tktB.
(9) D-Fructose 6-phosphate <=> alpha-D-Glucose 6-phosphate. alpha-D-Glucose 6-phosphate <=> D-Fructose 6-phosphate (R13199, EC 5.3.1.9). Catalysed by glucose-6-phosphate isomerase: pgi (ARZXY2_1883); glucose-6-phosphate isomerase, archaeal: pgi1 (ARZXY2_159).
(10) alpha-D-Glucose 6-phosphate <=> beta-D-Glucose 6-phosphate (R02739, EC 5.3.1.9). Catalysed by glucose-6-phosphate isomerase: pgi; glucose-6-phosphate isomerase, archaeal: pgi1.

## Methylcitrate cycle (module M00982, complete in this genome)
(1) Oxaloacetate + Propanoyl-CoA <=> 2-Methylcitrate. 2-Methylcitrate + CoA <=> Propanoyl-CoA + Oxaloacetate + H2O (R00931, EC 2.3.3.5). Catalysed by 2-methylcitrate synthase: gltA (ARZXY2_2326).
(2) 2-Methylcitrate <=> 2-Methyl-trans-aconitate. Reaction R11263. No gene is listed for this step.
(3) 2-Methyl-trans-aconitate <=> (Z)-But-2-ene-1,2,3-tricarboxylate (R11264, EC 5.3.3.-). Catalysed by 2-methylaconitate isomerase: ARZXY2_3546.
  Alternative to steps 2-3: 2-Methylcitrate <=> (Z)-But-2-ene-1,2,3-tricarboxylate. 2-Methylcitrate <=> (Z)-But-2-ene-1,2,3-tricarboxylate + H2O (R04424, EC 4.2.1.79). Catalysed by 2-methylcitrate dehydratase: prpD (ARZXY2_2324).
(4) (Z)-But-2-ene-1,2,3-tricarboxylate <=> (2S,3R)-3-Hydroxybutane-1,2,3-tricarboxylate. (2S,3R)-3-Hydroxybutane-1,2,3-tricarboxylate <=> (Z)-But-2-ene-1,2,3-tricarboxylate + H2O (R04425, EC 4.2.1.99). Catalysed by aconitate hydratase A / 2-methylisocitrate dehydratase: acnA (ARZXY2_2202).
(5) (2S,3R)-3-Hydroxybutane-1,2,3-tricarboxylate <=> Succinate. (2S,3R)-3-Hydroxybutane-1,2,3-tricarboxylate <=> Pyruvate + Succinate (R00409, EC 4.1.3.30). Catalysed by isocitrate/methylisocitrate lyase: aceA (ARZXY2_3272); methylisocitrate lyase: prpB (ARZXY2_2325).
(6) Succinate <=> Fumarate. Quinone + Succinate <=> Hydroquinone + Fumarate (R02164, EC 1.3.5.1). Catalysed by succinate dehydrogenase flavoprotein subunit: sdhA (ARZXY2_2771); succinate dehydrogenase iron-sulfur subunit: sdhB (ARZXY2_2772); succinate dehydrogenase cytochrome b subunit: sdhC (ARZXY2_2769); succinate dehydrogenase membrane anchor subunit: sdhD (ARZXY2_2770).
(7) Fumarate <=> (S)-Malate. (S)-Malate <=> Fumarate + H2O (R01082, EC 4.2.1.2). Catalysed by fumarate hydratase, class II: fumC (ARZXY2_2718).
(8) (S)-Malate <=> Oxaloacetate. (S)-Malate + Quinone <=> Oxaloacetate + Hydroquinone (R00361, EC 1.1.5.4). Catalysed by malate dehydrogenase (quinone): mqo (ARZXY2_1161).

## Assimilatory sulfate reduction, sulfate => H2S (module M00176, complete in this genome)
(1) Sulfate <=> Adenylyl sulfate. ATP + Sulfate <=> Diphosphate + Adenylyl sulfate (R00529, EC 2.7.7.4). Catalysed by sulfate adenylyltransferase subunit 1: cysN (ARZXY2_594); sulfate adenylyltransferase subunit 2: cysD (ARZXY2_593).
(2) Adenylyl sulfate <=> 3'-Phosphoadenylyl sulfate. ATP + Adenylyl sulfate <=> ADP + 3'-Phosphoadenylyl sulfate (R00509, EC 2.7.1.25). Catalysed by adenylylsulfate kinase: ARZXY2_4902.
(3) 3'-Phosphoadenylyl sulfate <=> Sulfite. Thioredoxin + 3'-Phosphoadenylyl sulfate <=> Thioredoxin disulfide + Sulfite + Adenosine 3',5'-bisphosphate (R02021, EC 1.8.4.8). Catalysed by phosphoadenosine phosphosulfate reductase: cysH (ARZXY2_592).
(4) Sulfite <=> Hydrogen sulfide. Hydrogen sulfide + 3 NADP+ + 3 H2O <=> Sulfite + 3 NADPH + 3 H+ (R00858, EC 1.8.1.2). Catalysed by sulfite reductase (NADPH) flavoprotein alpha-component: cysJ (ARZXY2_1496), cysJ (ARZXY2_4680). Alternatively: Hydrogen sulfide + 6 Oxidized ferredoxin + 3 H2O <=> Sulfite + 6 Reduced ferredoxin + 6 H+ (R00859, EC 1.8.7.1). Catalysed by sulfite reductase (ferredoxin): sir (ARZXY2_591).

## Formaldehyde assimilation, ribulose monophosphate pathway (module M00345, complete in this genome)
(1) D-Ribulose 5-phosphate + Formaldehyde <=> D-arabino-Hex-3-ulose 6-phosphate (R05338, EC 4.1.2.43). Catalysed by 3-hexulose-6-phosphate synthase: hxlA (ARZXY2_3983).
(2) D-arabino-Hex-3-ulose 6-phosphate <=> D-Fructose 6-phosphate (R05339, EC 5.3.1.27). Catalysed by 6-phospho-3-hexuloisomerase: hxlB (ARZXY2_3982).
(3) D-Fructose 6-phosphate <=> D-Fructose 1,6-bisphosphate. ATP + D-Fructose 6-phosphate <=> ADP + D-Fructose 1,6-bisphosphate (R00756, EC 2.7.1.11). Catalysed by ATP-dependent phosphofructokinase / diphosphate-dependent phosphofructokinase: pfkA (ARZXY2_2081), pfkA (ARZXY2_699).
(4) D-Fructose 1,6-bisphosphate <=> D-Glyceraldehyde 3-phosphate. D-Fructose 1,6-bisphosphate <=> Glycerone phosphate + D-Glyceraldehyde 3-phosphate (R01068, EC 4.1.2.13). Catalysed by fructose-bisphosphate aldolase, class II: fbaA (ARZXY2_2572), fbaA (ARZXY2_3388).

## Phosphate acetyltransferase-acetate kinase pathway, acetyl-CoA => acetate (module M00579, complete in this genome)
(1) Acetyl-CoA <=> Acetyl phosphate. Acetyl-CoA + Orthophosphate <=> CoA + Acetyl phosphate (R00230, EC 2.3.1.8). Catalysed by phosphate acetyltransferase: pta (ARZXY2_2047).
(2) Acetyl phosphate <=> Acetate. ATP + Acetate <=> ADP + Acetyl phosphate (R00315, EC 2.7.2.1). Catalysed by acetate kinase: ackA (ARZXY2_1260), ackA (ARZXY2_2043).

## Reductive pentose phosphate cycle (Calvin cycle) (module M00165, partly present)
(1) CO2 + D-Ribulose 1,5-bisphosphate <=> 3-Phospho-D-glycerate. Reaction R00024. No gene is listed for this step.
(2) 3-Phospho-D-glycerate <=> 3-Phospho-D-glyceroyl phosphate. ATP + 3-Phospho-D-glycerate <=> ADP + 3-Phospho-D-glyceroyl phosphate (R01512, EC 2.7.2.3). Catalysed by phosphoglycerate kinase: pgk (ARZXY2_1889).
(3) 3-Phospho-D-glyceroyl phosphate <=> D-Glyceraldehyde 3-phosphate. D-Glyceraldehyde 3-phosphate + Orthophosphate + NAD+ <=> 3-Phospho-D-glyceroyl phosphate + NADH + H+ (R01061, EC 1.2.1.12, 1.2.1.59). Catalysed by glyceraldehyde 3-phosphate dehydrogenase (phosphorylating): gapA (ARZXY2_1556), gapA (ARZXY2_1890); glyceraldehyde-3-phosphate dehydrogenase (NAD(P)+) (phosphorylating): gap2 (ARZXY2_1270). Alternatively: D-Glyceraldehyde 3-phosphate + Orthophosphate + NADP+ <=> 3-Phospho-D-glyceroyl phosphate + NADPH + H+ (R01063, EC 1.2.1.59). Catalysed by glyceraldehyde-3-phosphate dehydrogenase (NAD(P)+) (phosphorylating): gap2.
(4) D-Glyceraldehyde 3-phosphate <=> Glycerone phosphate (R01015, EC 5.3.1.1). Catalysed by triosephosphate isomerase (TIM): tpiA (ARZXY2_1888).
(5) D-Glyceraldehyde 3-phosphate + Glycerone phosphate <=> D-Fructose 1,6-bisphosphate. Reaction R01068 (fbaA), as in step 4 of module M00345.
(6) D-Fructose 1,6-bisphosphate <=> D-Fructose 6-phosphate. D-Fructose 1,6-bisphosphate + H2O <=> D-Fructose 6-phosphate + Orthophosphate (R00762, EC 3.1.3.11). Catalysed by fructose-1,6-bisphosphatase II: glpX (ARZXY2_2715).
(7) D-Fructose 6-phosphate + D-Glyceraldehyde 3-phosphate <=> D-Erythrose 4-phosphate + D-Xylulose 5-phosphate. Reaction R01067 (tktB), as in step 8 of module M00004.
(8) D-Erythrose 4-phosphate + Glycerone phosphate <=> Sedoheptulose 1,7-bisphosphate. Sedoheptulose 1,7-bisphosphate <=> Glycerone phosphate + D-Erythrose 4-phosphate (R01829, EC 4.1.2.13). Catalysed by fructose-bisphosphate aldolase, class II: fbaA.
(9) From the product of step 7: D-Erythrose 4-phosphate + D-Fructose 6-phosphate <=> Sedoheptulose 7-phosphate + D-Glyceraldehyde 3-phosphate. Reaction R08575 (talB), as in step 7 of module M00004.
(10) From the product of step 8: Sedoheptulose 1,7-bisphosphate <=> Sedoheptulose 7-phosphate. Reaction R01845. No gene is listed for this step.
(11) Sedoheptulose 7-phosphate + D-Glyceraldehyde 3-phosphate <=> D-Ribose 5-phosphate + D-Xylulose 5-phosphate. Reaction R01641 (tktB), as in step 6 of module M00004.
(12) D-Ribose 5-phosphate <=> D-Ribulose 5-phosphate. Reaction R01056 (rpiB), as in step 5 of module M00004.
(13) From the product of step 11: D-Xylulose 5-phosphate <=> D-Ribulose 5-phosphate. Reaction R01529 (rpe), as in step 4 of module M00004.
(14) D-Ribulose 5-phosphate <=> D-Ribulose 1,5-bisphosphate. Reaction R01523. No gene is listed for this step.

## Reductive citrate cycle (Arnon-Buchanan cycle) (module M00173, partly present)
(1) Acetyl-CoA <=> Pyruvate. Reaction R01196 or R10866. No gene is listed for this step.
(2) Pyruvate <=> Phosphoenolpyruvate. ATP + Pyruvate + H2O <=> AMP + Phosphoenolpyruvate + Orthophosphate (R00199, EC 2.7.9.2). Catalysed by pyruvate, water dikinase: pps (ARZXY2_1963), pps (ARZXY2_2083).
(3) Phosphoenolpyruvate <=> Oxaloacetate. Orthophosphate + Oxaloacetate <=> H2O + Phosphoenolpyruvate + CO2 (R00345, EC 4.1.1.31). Catalysed by phosphoenolpyruvate carboxylase: ppc (ARZXY2_3227).
  Alternative to steps 2-3: Pyruvate <=> Oxaloacetate. ATP + Pyruvate + HCO3- <=> ADP + Orthophosphate + Oxaloacetate (R00344, EC 6.4.1.1). Catalysed by pyruvate carboxylase: pyc (ARZXY2_2299), pyc (ARZXY2_4087).
(4) Oxaloacetate <=> (S)-Malate. Reaction R00342. No gene is listed for this step.
(5) (S)-Malate <=> Fumarate. Reaction R01082 (fumC), as in step 7 of module M00982.
(6) Fumarate <=> Succinate. Reaction R02164 (sdhA, sdhB, sdhC, sdhD), as in step 6 of module M00982.
(7) Succinate <=> Succinyl-CoA. ATP + Succinate + CoA <=> ADP + Orthophosphate + Succinyl-CoA (R00405, EC 6.2.1.5). Catalysed by succinyl-CoA synthetase alpha subunit: sucD (ARZXY2_2963); succinyl-CoA synthetase beta subunit: sucC (ARZXY2_2964).
(8) Succinyl-CoA <=> 2-Oxoglutarate. Reaction R01197. No gene is listed for this step.
(9) 2-Oxoglutarate <=> Isocitrate. Isocitrate + NADP+ <=> 2-Oxoglutarate + CO2 + NADPH + H+ (R00267, EC 1.1.1.42). Catalysed by isocitrate dehydrogenase: icd (ARZXY2_2806).
(10) Isocitrate <=> cis-Aconitate. Isocitrate <=> cis-Aconitate + H2O (R01900, EC 4.2.1.3). Catalysed by aconitate hydratase: acnA.
(11) cis-Aconitate <=> Citrate. Citrate <=> cis-Aconitate + H2O (R01325, EC 4.2.1.3). Catalysed by aconitate hydratase: acnA.
(12) Citrate <=> (3S)-Citryl-CoA. Reaction R01322. No gene is listed for this step.
(13) (3S)-Citryl-CoA <=> Oxaloacetate + Acetyl-CoA. Reaction R00354. No gene is listed for this step.

## Phenylacetate degradation, phenylaxetate => acetyl-CoA/succinyl-CoA (module M00878, partly present)
(1) Phenylacetic acid <=> Phenylacetyl-CoA. ATP + Phenylacetic acid + CoA <=> AMP + Diphosphate + Phenylacetyl-CoA (R02539, EC 6.2.1.30). Catalysed by phenylacetate-CoA ligase: paaK (ARZXY2_483).
(2) Phenylacetyl-CoA <=> 2-(1,2-Epoxy-1,2-dihydrophenyl)acetyl-CoA. Phenylacetyl-CoA + Oxygen + NADPH + H+ <=> 2-(1,2-Epoxy-1,2-dihydrophenyl)acetyl-CoA + H2O + NADP+ (R09838, EC 1.14.13.149). Catalysed by ring-1,2-phenylacetyl-CoA epoxidase subunit PaaA: paaA (ARZXY2_497); ring-1,2-phenylacetyl-CoA epoxidase subunit PaaB: paaB (ARZXY2_498); ring-1,2-phenylacetyl-CoA epoxidase subunit PaaC: paaC (ARZXY2_499); ring-1,2-phenylacetyl-CoA epoxidase subunit PaaD: paaD (ARZXY2_500); ring-1,2-phenylacetyl-CoA epoxidase subunit PaaE: paaE (ARZXY2_501).
(3) 2-(1,2-Epoxy-1,2-dihydrophenyl)acetyl-CoA <=> 2-Oxepin-2(3H)-ylideneacetyl-CoA. Reaction R09837. No gene is listed for this step.
(4) 2-Oxepin-2(3H)-ylideneacetyl-CoA <=> 3-Oxo-5,6-dehydrosuberyl-CoA semialdehyde. 2-Oxepin-2(3H)-ylideneacetyl-CoA + H2O <=> 3-Oxo-5,6-dehydrosuberyl-CoA semialdehyde (R09836, EC 3.3.2.12). Catalysed by oxepin-CoA hydrolase / 3-oxo-5,6-dehydrosuberyl-CoA semialdehyde dehydrogenase: paaZ (ARZXY2_480).
(5) 3-Oxo-5,6-dehydrosuberyl-CoA semialdehyde <=> 3-Oxo-5,6-dehydrosuberyl-CoA. 3-Oxo-5,6-dehydrosuberyl-CoA semialdehyde + NADP+ + H2O <=> 3-Oxo-5,6-dehydrosuberyl-CoA + NADPH + H+ (R09820, EC 1.2.1.91). Catalysed by oxepin-CoA hydrolase / 3-oxo-5,6-dehydrosuberyl-CoA semialdehyde dehydrogenase: paaZ.
(6) 3-Oxo-5,6-dehydrosuberyl-CoA <=> 5-Carboxy-2-pentenoyl-CoA. Reaction R09839. No gene is listed for this step.
(7) 5-Carboxy-2-pentenoyl-CoA <=> (3S)-3-Hydroxyadipyl-CoA. 5-Carboxy-2-pentenoyl-CoA + H2O <=> (3S)-3-Hydroxyadipyl-CoA (R06942, EC 4.2.1.17). Catalysed by enoyl-CoA hydratase: paaF (ARZXY2_3428).
(8) (3S)-3-Hydroxyadipyl-CoA <=> 3-Oxoadipyl-CoA. (3S)-3-Hydroxyadipyl-CoA + NAD+ <=> 3-Oxoadipyl-CoA + NADH + H+ (R06941, EC 1.1.1.157). Catalysed by 3-hydroxybutyryl-CoA dehydrogenase: paaH (ARZXY2_2901), paaH (ARZXY2_475).
(9) 3-Oxoadipyl-CoA <=> Succinyl-CoA. Succinyl-CoA + Acetyl-CoA <=> CoA + 3-Oxoadipyl-CoA (R00829, EC 2.3.1.16). Catalysed by acetyl-CoA acyltransferase: fadA (ARZXY2_2195).

## Lysine degradation, bacteria, L-lysine => glutarate => succinate/acetyl-CoA (module M00957, partly present)
(1) L-Lysine <=> 5-Aminopentanamide. L-Lysine + Oxygen <=> 5-Aminopentanamide + CO2 + H2O (R00449, EC 1.13.12.2). Catalysed by lysine 2-monooxygenase: ARZXY2_2790.
(2) 5-Aminopentanamide <=> 5-Aminopentanoate. Reaction R02273. No gene is listed for this step.
(3) 5-Aminopentanoate <=> 5-Oxopentanoate. 5-Aminopentanoate + 2-Oxoglutarate <=> 5-Oxopentanoate + L-Glutamate (R02274, EC 2.6.1.48). Catalysed by 4-aminobutyrate aminotransferase / (S)-3-amino-2-methylpropionate transaminase / 5-aminovalerate transaminase: gabT (ARZXY2_612).
(4) 5-Oxopentanoate <=> Glutarate. 5-Oxopentanoate + NAD+ + H2O <=> Glutarate + NADH + H+ (R02401, EC 1.2.1.20). Catalysed by succinate-semialdehyde dehydrogenase / glutarate-semialdehyde dehydrogenase: gabD (ARZXY2_2030), gabD (ARZXY2_2108), gabD (ARZXY2_2692), gabD (ARZXY2_3581), gabD (ARZXY2_4588).
(5) Glutarate + 2-Oxoglutarate <=> (S)-2-Hydroxyglutarate + Succinate. Reaction R12216. No gene is listed for this step.
(6) (S)-2-Hydroxyglutarate <=> 2-Oxoglutarate. (S)-2-Hydroxyglutarate + Quinone <=> 2-Oxoglutarate + Hydroquinone (R12217, EC 1.1.5.13). Catalysed by (S)-2-hydroxyglutarate dehydrogenase: ARZXY2_3083.
(7) From the product of step 4: Glutarate <=> Glutaryl-CoA. Reaction R13035. No gene is listed for this step.
(8) Glutaryl-CoA <=> Crotonoyl-CoA. Glutaryl-CoA + Electron-transferring flavoprotein <=> Crotonoyl-CoA + Reduced electron-transferring flavoprotein + CO2 (R02488, EC 1.3.8.6). Catalysed by glutaryl-CoA dehydrogenase: gcdH (ARZXY2_2475), gcdH (ARZXY2_3237), gcdH (ARZXY2_3422), gcdH (ARZXY2_3501).
(9) Crotonoyl-CoA <=> (S)-3-Hydroxybutanoyl-CoA. (S)-3-Hydroxybutanoyl-CoA <=> Crotonoyl-CoA + H2O (R03026, EC 4.2.1.17). Catalysed by enoyl-CoA hydratase: paaF.
(10) (S)-3-Hydroxybutanoyl-CoA <=> Acetoacetyl-CoA. Reaction R01975. No gene is listed for this step.
(11) Acetoacetyl-CoA <=> Acetyl-CoA. 2 Acetyl-CoA <=> CoA + Acetoacetyl-CoA (R00238, EC 2.3.1.16, 2.3.1.9). Catalysed by acetyl-CoA C-acetyltransferase: atoB (ARZXY2_1839), atoB (ARZXY2_1868), atoB (ARZXY2_2736), atoB (ARZXY2_3469), atoB (ARZXY2_716); acetyl-CoA acyltransferase: fadA.

## Trans-cinnamate degradation, trans-cinnamate => acetyl-CoA (module M00545, partly present)
(1) trans-Cinnamate <=> cis-3-(3-Carboxyethenyl)-3,5-cyclohexadiene-1,2-diol. trans-Cinnamate + Oxygen + NADH + H+ <=> cis-3-(3-Carboxyethenyl)-3,5-cyclohexadiene-1,2-diol + NAD+ (R06783, EC 1.14.12.19). Catalysed by 3-phenylpropionate/trans-cinnamate dioxygenase ferredoxin reductase component: ARZXY2_974; 3-phenylpropionate/trans-cinnamate dioxygenase ferredoxin component: hcaC (ARZXY2_1873).
(2) cis-3-(3-Carboxyethenyl)-3,5-cyclohexadiene-1,2-diol <=> trans-2,3-Dihydroxycinnamate. Reaction R06785. No gene is listed for this step.
(3) From the substrate of step 1: trans-Cinnamate => trans-3-Hydroxycinnamate. Reaction R06781. No gene is listed for this step.
(4) trans-3-Hydroxycinnamate <=> trans-2,3-Dihydroxycinnamate. trans-3-Hydroxycinnamate + Oxygen + NADH + H+ <=> trans-2,3-Dihydroxycinnamate + H2O + NAD+ (R06787, EC 1.14.13.127). Catalysed by 3-(3-hydroxy-phenyl)propionate hydroxylase: mhpA (ARZXY2_3587), ARZXY2_4008, mhpA (ARZXY2_4019).
(5) trans-2,3-Dihydroxycinnamate <=> 2-Hydroxy-6-ketononatrienedioate. trans-2,3-Dihydroxycinnamate + Oxygen <=> 2-Hydroxy-6-ketononatrienedioate (R06788, EC 1.13.11.16). Catalysed by 2,3-dihydroxyphenylpropionate 1,2-dioxygenase: mhpB (ARZXY2_3586), mhpB (ARZXY2_4003).
(6) 2-Hydroxy-6-ketononatrienedioate <=> 2-Hydroxy-2,4-pentadienoate. 2-Hydroxy-6-ketononatrienedioate + H2O <=> 2-Hydroxy-2,4-pentadienoate + Fumarate (R06789, EC 3.7.1.14). Catalysed by 2-hydroxy-6-oxonona-2,4-dienedioate hydrolase: ARZXY2_4004.
(7) 2-Hydroxy-2,4-pentadienoate <=> 4-Hydroxy-2-oxopentanoate. 2-Hydroxy-2,4-pentadienoate + H2O <=> 4-Hydroxy-2-oxopentanoate (R02601, EC 4.2.1.80). Catalysed by 2-keto-4-pentenoate hydratase: mhpD (ARZXY2_4005).
(8) 4-Hydroxy-2-oxopentanoate <=> Acetaldehyde. Reaction R00750. No gene is listed for this step.
(9) Acetaldehyde <=> Acetyl-CoA. Reaction R00228. No gene is listed for this step.

## Semi-phosphorylative Entner-Doudoroff pathway, gluconate => glycerate-3P (module M00308, partly present)
(1) D-Gluconic acid <=> 2-Dehydro-3-deoxy-D-gluconate. Reaction R01538. No gene is listed for this step.
(2) 2-Dehydro-3-deoxy-D-gluconate <=> 2-Dehydro-3-deoxy-6-phospho-D-gluconate. ATP + 2-Dehydro-3-deoxy-D-gluconate <=> ADP + 2-Dehydro-3-deoxy-6-phospho-D-gluconate (R01541, EC 2.7.1.45). Catalysed by 2-dehydro-3-deoxygluconokinase: kdgK (ARZXY2_4027).
(3) 2-Dehydro-3-deoxy-6-phospho-D-gluconate <=> D-Glyceraldehyde 3-phosphate + Pyruvate (R05605, EC 4.1.2.14). Catalysed by 2-dehydro-3-deoxyphosphogluconate aldolase / (4S)-4-hydroxy-2-oxoglutarate aldolase: eda (ARZXY2_165), eda (ARZXY2_3992), ARZXY2_4028.
(4) D-Glyceraldehyde 3-phosphate <=> 3-Phospho-D-glyceroyl phosphate. Reaction R01061 (gapA, gap2), as in step 3 of module M00165. Alternatively: Reaction R01063 (gap2), as in step 3 of module M00165.
(5) 3-Phospho-D-glyceroyl phosphate <=> 3-Phospho-D-glycerate. Reaction R01512 (pgk), as in step 2 of module M00165.

## Nicotine degradation, pyridine pathway, nicotine => 2,6-dihydroxypyridine/succinate semialdehyde (module M00810, partly present)
(1) Nicotine <=> (S)-6-Hydroxynicotine. Nicotine + Acceptor + H2O <=> (S)-6-Hydroxynicotine + Reduced acceptor (R02860, EC 1.5.99.4). Catalysed by nicotine dehydrogenase subunit A: ARZXY2_4539; nicotine dehydrogenase subunit C: coxL (ARZXY2_4541).
(2) (S)-6-Hydroxynicotine <=> 5-(6-Hydroxypyridin-3-yl)-1-methyl-3,4-dihydro-2H-pyrrol-1-ium. (S)-6-Hydroxynicotine + Oxygen <=> 5-(6-Hydroxypyridin-3-yl)-1-methyl-3,4-dihydro-2H-pyrrol-1-ium + Hydrogen peroxide (R13642). Catalysed by (S)-6-hydroxynicotine oxidase: ARZXY2_4542.
(3) New starting compound: (R)-Nicotine <=> (R)-6-Hydroxynicotine. (R)-Nicotine + Acceptor + H2O <=> (R)-6-Hydroxynicotine + Reduced acceptor (R07946, EC 1.5.99.4). Catalysed by nicotine dehydrogenase subunit A: ARZXY2_4539; nicotine dehydrogenase subunit C: coxL.
(4) (R)-6-Hydroxynicotine <=> 5-(6-Hydroxypyridin-3-yl)-1-methyl-3,4-dihydro-2H-pyrrol-1-ium. Reaction R13644. No gene is listed for this step.
(5) 5-(6-Hydroxypyridin-3-yl)-1-methyl-3,4-dihydro-2H-pyrrol-1-ium => 6-Hydroxypseudooxynicotine. 5-(6-Hydroxypyridin-3-yl)-1-methyl-3,4-dihydro-2H-pyrrol-1-ium + H2O <=> 6-Hydroxypseudooxynicotine (R13643). Non-enzymatic.
(6) 6-Hydroxypseudooxynicotine <=> 2,6-Dihydroxypseudooxynicotine. 6-Hydroxypseudooxynicotine + Acceptor + H2O <=> 2,6-Dihydroxypseudooxynicotine + Reduced acceptor (R07514, EC 1.5.99.14). Catalysed by 6-hydroxypseudooxynicotine dehydrogenase subunit alpha: ARZXY2_4556; 6-hydroxypseudooxynicotine dehydrogenase subunit gamma: ARZXY2_4561.
(7) 2,6-Dihydroxypseudooxynicotine <=> 2,6-Dihydroxypyridine + 4-Methylaminobutyrate. 2,6-Dihydroxypseudooxynicotine + H2O <=> 2,6-Dihydroxypyridine + 4-Methylaminobutyrate (R07515, EC 3.7.1.19). Catalysed by 2,6-dihydroxypseudooxynicotine hydrolase: ARZXY2_4560.
(8) 4-Methylaminobutyrate <=> Succinate semialdehyde. Reaction R10101. No gene is listed for this step.

## Homoprotocatechuate degradation, homoprotocatechuate => 2-oxohept-3-enedioate (module M00533, partly present)
(1) 3,4-Dihydroxyphenylacetate <=> 2-Hydroxy-5-carboxymethylmuconate semialdehyde. Reaction R03303. No gene is listed for this step.
(2) 2-Hydroxy-5-carboxymethylmuconate semialdehyde <=> 5-Carboxymethyl-2-hydroxymuconate. 2-Hydroxy-5-carboxymethylmuconate semialdehyde + NAD+ + H2O <=> 5-Carboxymethyl-2-hydroxymuconate + NADH + H+ (R04418, EC 1.2.1.60). Catalysed by 5-carboxymethyl-2-hydroxymuconic-semialdehyde dehydrogenase: hpaE (ARZXY2_1956).
(3) 5-Carboxymethyl-2-hydroxymuconate <=> 5-Carboxy-2-oxohept-3-enedioate. Reaction R04379. No gene is listed for this step.
(4) 5-Carboxy-2-oxohept-3-enedioate <=> 2-Hydroxyhepta-2,4-dienedioate. 5-Carboxy-2-oxohept-3-enedioate <=> 2-Hydroxyhepta-2,4-dienedioate + CO2 (R04380, EC 4.1.1.68). Catalysed by 5-oxopent-3-ene-1,2,5-tricarboxylate decarboxylase / 2-hydroxyhepta-2,4-diene-1,7-dioate isomerase: ARZXY2_1954.
(5) 2-Hydroxyhepta-2,4-dienedioate <=> 2-Oxohept-3-enedioate. 2-Oxohept-3-enedioate <=> 2-Hydroxyhepta-2,4-dienedioate (R04134, EC 5.3.3.-). Catalysed by 5-oxopent-3-ene-1,2,5-tricarboxylate decarboxylase / 2-hydroxyhepta-2,4-diene-1,7-dioate isomerase: ARZXY2_1954.

## Assimilatory nitrate reduction, nitrate => ammonia (module M00531, partly present)
(1) Nitrate <=> Nitrite. Nitrite + Acceptor + H2O <=> Nitrate + Reduced acceptor (R00798, EC 1.7.99.-). Catalysed by assimilatory nitrate reductase electron transfer subunit: nasB (ARZXY2_2632); assimilatory nitrate reductase catalytic subunit: ARZXY2_2631.
(2) Nitrite <=> Ammonia. Ammonia + 3 NAD+ + 2 H2O <=> Nitrite + 3 NADH + 3 H+ (R00787, EC 1.7.1.15). Catalysed by nitrite reductase (NADH) large subunit: nirB (ARZXY2_2640); nitrite reductase (NADH) small subunit: nirD (ARZXY2_2639).

## Further reactions
  Acetyl-CoA <=> Malonyl-CoA. ATP + Acetyl-CoA + HCO3- <=> ADP + Orthophosphate + Malonyl-CoA (R00742, EC 6.4.1.2). Catalysed by acetyl-CoA carboxylase, biotin carboxylase subunit: accC (ARZXY2_2887); acetyl-CoA carboxylase biotin carboxyl carrier protein: ARZXY2_2886; acetyl-CoA/propionyl-CoA/long-chain acyl-CoA carboxylase, biotin carboxylase, biotin carboxyl carrier protein: bccA (ARZXY2_2627), bccA (ARZXY2_3560), bccA (ARZXY2_3845).
  3-Hydroxypropionyl-CoA <=> Propenoyl-CoA. 3-Hydroxypropionyl-CoA <=> Propenoyl-CoA + H2O (R03045, EC 4.2.1.17). Catalysed by enoyl-CoA hydratase: paaF.
  Propanoyl-CoA <=> (S)-Methylmalonyl-CoA. ATP + Propanoyl-CoA + HCO3- <=> ADP + Orthophosphate + (S)-Methylmalonyl-CoA (R01859, EC 6.4.1.3). Catalysed by acetyl-CoA/propionyl-CoA/long-chain acyl-CoA carboxylase, biotin carboxylase, biotin carboxyl carrier protein: bccA; propionyl-CoA/long-chain acyl-CoA carboxylase carboxyl transferase subunit: pccB (ARZXY2_2618).
  Catechol <=> 2-Hydroxymuconate semialdehyde. Catechol + Oxygen <=> 2-Hydroxymuconate semialdehyde (R00816, EC 1.13.11.2). Catalysed by catechol 2,3-dioxygenase: ARZXY2_1458.
  2-Hydroxymuconate semialdehyde <=> 2-Hydroxy-2,4-pentadienoate. 2-Hydroxy-2,4-pentadienoate + Formate <=> 2-Hydroxymuconate semialdehyde + H2O (R02604, EC 3.7.1.9). Catalysed by 2-hydroxymuconate-semialdehyde hydrolase: ARZXY2_3585.
  4-Methylcatechol <=> 2-Hydroxy-5-methyl-cis,cis-muconic semialdehyde. 4-Methylcatechol + Oxygen <=> 2-Hydroxy-5-methyl-cis,cis-muconic semialdehyde (R05295, EC 1.13.11.2). Catalysed by catechol 2,3-dioxygenase: ARZXY2_1458.
  2-Hydroxy-5-methyl-cis,cis-muconic semialdehyde <=> 2-Hydroxy-cis-hex-2,4-dienoate. 2-Hydroxy-5-methyl-cis,cis-muconic semialdehyde + H2O <=> Formate + 2-Hydroxy-cis-hex-2,4-dienoate (R05865, EC 3.7.1.9). Catalysed by 2-hydroxymuconate-semialdehyde hydrolase: ARZXY2_3585.
  Oxaloacetate + Acetyl-CoA <=> Citrate. Citrate + CoA <=> Acetyl-CoA + H2O + Oxaloacetate (R00351, EC 2.3.3.1, 2.3.3.5). Catalysed by citrate synthase: gltA (ARZXY2_889); 2-methylcitrate synthase: gltA.
  Isocitrate <=> Oxalosuccinate. Isocitrate + NADP+ <=> Oxalosuccinate + NADPH + H+ (R01899, EC 1.1.1.42). Catalysed by isocitrate dehydrogenase: icd.
  Oxalosuccinate <=> 2-Oxoglutarate. Oxalosuccinate <=> 2-Oxoglutarate + CO2 (R00268, EC 1.1.1.42). Catalysed by isocitrate dehydrogenase: icd.
  2-Oxoglutarate <=> L-Glutamate. L-Glutamate + NADP+ + H2O <=> 2-Oxoglutarate + Ammonia + NADPH + H+ (R00248, EC 1.4.1.13, 1.4.1.4). Catalysed by glutamate dehydrogenase (NADP+): gdhA (ARZXY2_403); glutamate synthase (NADPH) large chain: gltB (ARZXY2_2147); glutamate synthase (NADPH) small chain: gltD (ARZXY2_2146).
  Glycine <=> L-Serine. 5,10-Methylenetetrahydrofolate + Glycine + H2O <=> Tetrahydrofolate + L-Serine (R00945, EC 2.1.2.1). Catalysed by glycine hydroxymethyltransferase: glyA (ARZXY2_2786), glyA (ARZXY2_4106), glyA (ARZXY2_4268).
  L-Serine <=> Hydroxypyruvate. L-Serine + Glyoxylate <=> Hydroxypyruvate + Glycine (R00588, EC 2.6.1.45). Catalysed by alanine-glyoxylate transaminase / serine-glyoxylate transaminase / serine-pyruvate transaminase: ARZXY2_237.
  Hydroxypyruvate <=> D-Glycerate. D-Glycerate + NAD+ <=> Hydroxypyruvate + NADH + H+ (R01388, EC 1.1.1.26). Catalysed by glyoxylate reductase: gyaR (ARZXY2_3694).
  D-Glycerate <=> 2-Phospho-D-glycerate. D-Glycerate + ATP <=> 2-Phospho-D-glycerate + ADP (R08572, EC 2.7.1.165). Catalysed by glycerate 2-kinase: glxK (ARZXY2_250), glxK (ARZXY2_3833).
  2-Phospho-D-glycerate <=> Phosphoenolpyruvate. 2-Phospho-D-glycerate <=> Phosphoenolpyruvate + H2O (R00658, EC 4.2.1.11). Catalysed by enolase 1/2/3: eno (ARZXY2_2751), ARZXY2_4352.
  Acetate <=> Acetyl-CoA. ATP + Acetate + CoA <=> AMP + Diphosphate + Acetyl-CoA (R00235, EC 6.2.1.1). Catalysed by acetyl-CoA synthetase: ARZXY2_3423, ARZXY2_369.
  Formate + Tetrahydrofolate <=> 10-Formyltetrahydrofolate. Tetrahydrofolate + Formate + ATP <=> ADP + Orthophosphate + 10-Formyltetrahydrofolate (R00943, EC 6.3.4.3). Catalysed by formate--tetrahydrofolate ligase: fhs (ARZXY2_787).
  10-Formyltetrahydrofolate <=> 5,10-Methenyltetrahydrofolate. 5,10-Methenyltetrahydrofolate + H2O <=> 10-Formyltetrahydrofolate + H+ (R01655, EC 3.5.4.9). Catalysed by methylenetetrahydrofolate dehydrogenase (NADP+) / methenyltetrahydrofolate cyclohydrolase: folD (ARZXY2_2785), folD (ARZXY2_3456), folD (ARZXY2_4584).
  5,10-Methenyltetrahydrofolate <=> 5,10-Methylenetetrahydrofolate. 5,10-Methylenetetrahydrofolate + NADP+ <=> 5,10-Methenyltetrahydrofolate + NADPH (R01220, EC 1.5.1.5). Catalysed by methylenetetrahydrofolate dehydrogenase (NADP+) / methenyltetrahydrofolate cyclohydrolase: folD.
  5,10-Methylenetetrahydrofolate <=> 5-Methyltetrahydrofolate. 5-Methyltetrahydrofolate + NAD+ <=> 5,10-Methylenetetrahydrofolate + NADH + H+ (R07168, EC 1.5.1.54). Catalysed by methylenetetrahydrofolate reductase (NADH): metF (ARZXY2_1627), ARZXY2_4110.
  L-Lysine <=> Cadaverine. L-Lysine <=> Cadaverine + CO2 (R00462, EC 4.1.1.18). Catalysed by lysine decarboxylase: ddc (ARZXY2_3650).
  Maleamate <=> Maleic acid. Maleic acid + Ammonia <=> Maleamate + H2O (R03540, EC 3.5.1.107). Catalysed by maleamate amidohydrolase: ARZXY2_141.
  Maleic acid <=> Fumarate (R01087, EC 5.2.1.1). Catalysed by maleate isomerase: nicE (ARZXY2_4096), nicE (ARZXY2_4608).
  D-Galactonate <=> 2-Dehydro-3-deoxy-D-galactonate. D-Galactonate <=> 2-Dehydro-3-deoxy-D-galactonate + H2O (R03033, EC 4.2.1.6). Catalysed by galactonate dehydratase: dgoD (ARZXY2_3635).
  L-Aspartate <=> 4-Phospho-L-aspartate. ATP + L-Aspartate <=> ADP + 4-Phospho-L-aspartate (R00480, EC 2.7.2.4). Catalysed by aspartate kinase: lysC (ARZXY2_3317).
  4-Phospho-L-aspartate <=> L-Aspartate 4-semialdehyde. L-Aspartate 4-semialdehyde + Orthophosphate + NADP+ <=> 4-Phospho-L-aspartate + NADPH + H+ (R02291, EC 1.2.1.11). Catalysed by aspartate-semialdehyde dehydrogenase: asd (ARZXY2_680).
  2-Hydroxycyclohexane-1-carbonyl-CoA <=> 2-Oxocyclohexane-1-carbonyl-CoA. 2-Hydroxycyclohexane-1-carbonyl-CoA + NAD+ <=> 2-Oxocyclohexane-1-carbonyl-CoA + NADH + H+ (R05582, EC 1.1.1.-). Catalysed by 2-hydroxycyclohexanecarboxyl-CoA dehydrogenase: fabG (ARZXY2_3565), ARZXY2_3963.
  L-Ribulose 5-phosphate <=> D-Xylulose 5-phosphate (R05850, EC 5.1.3.4). Catalysed by L-ribulose-5-phosphate 4-epimerase: araD (ARZXY2_47).
  D-Galacturonate <=> D-Tagaturonate (R01983, EC 5.3.1.12). Catalysed by glucuronate isomerase: uxaC (ARZXY2_3402).
  3-Oxopropanoate <=> Acetyl-CoA. 3-Oxopropanoate + CoA + NAD+ <=> Acetyl-CoA + CO2 + NADH + H+ (R00705, EC 1.2.1.18, 1.2.1.27). Catalysed by malonate-semialdehyde dehydrogenase (acetylating) / methylmalonate-semialdehyde dehydrogenase: mmsA (ARZXY2_2958), mmsA (ARZXY2_3431).
  3-Oxopropanoate <=> Acetyl-CoA. 3-Oxopropanoate + CoA + NADP+ <=> Acetyl-CoA + CO2 + NADPH + H+ (R00706, EC 1.2.1.18). Catalysed by malonate-semialdehyde dehydrogenase (acetylating) / methylmalonate-semialdehyde dehydrogenase: mmsA.
  Acetaldehyde <=> Acetate. Acetaldehyde + NADP+ + H2O <=> Acetate + NADPH + H+ (R00711, EC 1.2.1.-). Catalysed by aldehyde dehydrogenase: ARZXY2_616.
  Glycolate <=> Glyoxylate. Glycolate + Oxygen <=> Glyoxylate + Hydrogen peroxide (R00475, EC 1.1.3.15). Catalysed by glycolate dehydrogenase FAD-linked subunit: glcD (ARZXY2_3110).
  Glycolate <=> Glyoxylate. Glycolate + Acceptor <=> Glyoxylate + Reduced acceptor (R00476, EC 1.1.99.14). Catalysed by glycolate dehydrogenase FAD-linked subunit: glcD.
  Glycolate <=> Glyoxylate. Glycolate + NAD+ <=> Glyoxylate + NADH + H+ (R00717, EC 1.1.1.26). Catalysed by glyoxylate reductase: gyaR.
  Succinate + 2-Hydroxy-2,4-pentadienoate <=> 2-Hydroxy-6-oxonona-2,4-diene-1,9-dioate. 2-Hydroxy-2,4-pentadienoate + Succinate <=> 2-Hydroxy-6-oxonona-2,4-diene-1,9-dioate + H2O (R02603, EC 3.7.1.14). Catalysed by 2-hydroxy-6-oxonona-2,4-dienedioate hydrolase: ARZXY2_4004.
  (S)-Malate <=> Glyoxylate. (S)-Malate + CoA <=> Acetyl-CoA + H2O + Glyoxylate (R00472, EC 2.3.3.9). Catalysed by malate synthase: glcB (ARZXY2_322), glcB (ARZXY2_3273).
  Pyruvate <=> Phosphoenolpyruvate. ATP + Pyruvate <=> ADP + Phosphoenolpyruvate (R00200, EC 2.7.1.40). Catalysed by pyruvate kinase: pyk (ARZXY2_2145).
  Pyruvate <=> Acetyl-CoA. Pyruvate + CoA + NAD+ <=> Acetyl-CoA + CO2 + NADH + H+ (R00209, EC 1.2.1.104). Catalysed by pyruvate dehydrogenase E1 component subunit alpha: pdhA (ARZXY2_2065); pyruvate dehydrogenase E1 component subunit beta: pdhB (ARZXY2_2064); pyruvate dehydrogenase E1 component: aceE (ARZXY2_1533), aceE (ARZXY2_2013), aceE (ARZXY2_337); dihydrolipoyl dehydrogenase: pdhD (ARZXY2_2235), pdhD (ARZXY2_4054); pyruvate dehydrogenase E2 component (dihydrolipoyllysine-residue acetyltransferase): ARZXY2_2063, sucB (ARZXY2_2236).
  Pyruvate + Succinate semialdehyde <=> 2,4-Dihydroxyhept-2-enedioate. Succinate semialdehyde + Pyruvate <=> 2,4-Dihydroxyhept-2-enedioate (R01647, EC 4.1.2.52). Catalysed by 4-hydroxy-2-oxoheptanedioate aldolase: hpaI (ARZXY2_1959), hpaI (ARZXY2_3582).
  Succinate semialdehyde <=> Succinate. Succinate semialdehyde + NAD+ + H2O <=> Succinate + NADH + H+ (R00713, EC 1.2.1.16). Catalysed by succinate-semialdehyde dehydrogenase / glutarate-semialdehyde dehydrogenase: gabD.
  Succinate semialdehyde <=> Succinate. Succinate semialdehyde + NADP+ + H2O <=> Succinate + NADPH + H+ (R00714, EC 1.2.1.16, 1.2.1.79). Catalysed by succinate-semialdehyde dehydrogenase / glutarate-semialdehyde dehydrogenase: gabD.
  (S)-3-Hydroxybutanoyl-CoA <=> Acetoacetyl-CoA. (S)-3-Hydroxybutanoyl-CoA + NADP+ <=> Acetoacetyl-CoA + NADPH + H+ (R01976, EC 1.1.1.157). Catalysed by 3-hydroxybutyryl-CoA dehydrogenase: paaH.
  Oxaloacetate <=> Phosphoenolpyruvate. GTP + Oxaloacetate <=> GDP + Phosphoenolpyruvate + CO2 (R00431, EC 4.1.1.32). Catalysed by phosphoenolpyruvate carboxykinase (GTP): ARZXY2_3174.
  Oxaloacetate <=> Phosphoenolpyruvate. ITP + Oxaloacetate <=> IDP + Phosphoenolpyruvate + CO2 (R00726, EC 4.1.1.32). Catalysed by phosphoenolpyruvate carboxykinase (GTP): ARZXY2_3174.
  Adipate semialdehyde <=> Adipate. Adipate semialdehyde + NADP+ + H2O <=> Adipate + NADPH + H+ (R05099, EC 1.2.1.4). Catalysed by NADP-dependent aldehyde dehydrogenase: aldH (ARZXY2_412).
